One subsystem of Generated by homology with MetaCyc database (JunGeng/Microbiota-D3), a genome-scale metabolic model of Megasphaera elsdenii: 6 reactions and 4 genes.

reaction | equation | compartment | EC | gene rule | PMID
GTP cyclohydrolase II | GTP + 3 H2O → 2,5-diamino-6-(5-phospho-D-ribosylamino)pyrimidin-4(3H)-one + formate + diphosphate + 2 H+ | system | 3.5.4.25 | WP_054335872.1 | -
3,4-dihydroxy-2-butanone-4-phosphate synthase;3,4-dihydroxy-2-butanone 4-phosphate synthase;3,4 dihydroxy-2-butanone-4-phosphate synthase | D-ribulose 5-phosphate → 1-deoxy-L-glycero-tetrulose 4-phosphate + formate + H+ | system | 4.1.99.12 | WP_054335872.1 | -
6,7-dimethyl-8-ribityllumazine synthase | 5-amino-6-(D-ribitylamino)uracil + 1-deoxy-L-glycero-tetrulose 4-phosphate → 6,7-dimethyl-8-(1-D-ribityl)lumazine + H+ + phosphate + 2 H2O | system | 2.5.1.78 | WP_014016697.1 | -
riboflavine synthetase;riboflavin synthase;riboflaving synthase | 2 6,7-dimethyl-8-(1-D-ribityl)lumazine + H+ → 5-amino-6-(D-ribitylamino)uracil + riboflavin | system | 2.5.1.9 | WP_054336556.1 | -
riboflavin kinase | ATP + riboflavin → ADP + FMN + H+ | system | 2.7.1.26 | WP_054336860.1 | -
FAD synthetase;FMN adenylyltransferase | ATP + FMN + H+ → FAD + diphosphate | system | 2.7.7.2 | WP_054336860.1 | -

Subsystem: flavin biosynthesis III (fungi)